AGORA2 Staphylococcus epidermidis VCU117: Sphingolipid metabolism
Organism: Staphylococcus epidermidis VCU117
3 reactions and 3 genes.

reaction | equation | compartment | EC | gene rule | PMID
Sphingomyelin Phosphodiesterase | H2O + sphingomyelin betaine → choline phosphate(1-) + N-acylsphingosine + H+ | cytosol | 3.1.4.12 | SEVCU117_RS09960 or SEVCU117_RS04345 | -
S-Adenosyl-L-Methionine:Phosphodimethylethanolamine N-Methyltransferase | Phosphodimethylethanolamine + S-Adenosyl-L-methionine ⇌ S-Adenosyl-L-homocysteine + choline phosphate(1-) | cytosol | 2.1.1.103 | cobA | -
S-Adenosyl-L-Methionine:Methylethanolamine Phosphate N-Methyltransferase | N-methylethanolaminium phosphate(1-) + S-Adenosyl-L-methionine ⇌ Phosphodimethylethanolamine + S-Adenosyl-L-homocysteine + 2 H+ | cytosol | 2.1.1.103 | cobA | -

Genes: SEVCU117_RS09960, SEVCU117_RS04345, cobA